N-glycan degradation in Clostridioides difficile QCD 97b34
Subsystem of AGORA2 Clostridioides difficile QCD 97b34, a genome-scale metabolic model of Clostridioides difficile QCD 97b34, version 2.01. It holds 4 reactions and 6 genes.

reaction | equation | compartment | EC | gene rule | PMID
ANANBGANANT: CMP-N-acetylneuraminate:alpha-N-acetylneuraminyl-2,3-beta-D-galactoside alpha-2,8-N-acetylneuraminyltransferase | CMP-N-acetyl-beta-neuraminate(2-) + alpha-N-acetylneuraminosyl-(2->3)-beta-D-galactosyl-(1->4)-beta-D-glucosylceramide(1-) ⇌ CMP + GD3 + proton | cytosol | - | QAD_RS0205995 | -
ANANGAANT: CMP-N-acetylneuraminate:alpha-N-acetylneuraminyl-2,3-beta-D-galactoside alpha-2,8-N-acetylneuraminyltransferase | alpha-N-Acetylneuraminyl-2,3-beta-D-galactosyl-R + CMP-N-acetyl-beta-neuraminate(2-) ⇌ alpha-N-Acetylneuraminyl-2,8-alpha-N-acetylneuraminyl-2,3-beta-D- galactosyl-R + CMP + proton | cytosol | - | QAD_RS0205995 | -
ANH: Acylneuraminyl hydrolase | N-acetylneuraminate + GT1b ⇌ GQ1 + Water | cytosol | - | QAD_RS0202395 or QAD_RS0204485 or WP_009887803.1 or QAD_RS0215720 or QAD_RS0215530 | -
ANMNLH: Acylneuraminyl hydrolase | N-acetylneuraminate + D-galactosyl-N-acylsphingosine + proton ⇌ N-Acetylneuraminyl-Galactosylceramide + Water | cytosol | - | QAD_RS0202395 or WP_009887803.1 or QAD_RS0215720 or QAD_RS0215530 or QAD_RS0204485 | -